Robinsoniella_peoriensis_WT_SEED_model (LuisSoares/MMinte): Steroid biosynthesis
Organism: Robinsoniella peoriensis
4 reactions and 3 genes.
The model file names no subsystems; reactions are grouped by the subsystem or pathway that their identifiers have in BiGG, VMH, KEGG or MetaCyc, so a group may be only a fragment of its pathway.

1. rxn07312, EC 2.1.1.41
   S-Adenosyl-L-methionine + Cycloartenol ⇌ S-Adenosyl-homocysteine + H+ + 24-Methylenecycloartanol  (cytosol_0)
   Genes: fig|180332.3.peg.2878

2. S-Adenosyl-L-methionine:zymosterol C-methyltransferase, EC 2.1.1.41
   S-Adenosyl-L-methionine + Zymosterol ⇌ S-Adenosyl-homocysteine + H+ + Fecosterol  (cytosol_0)
   Genes: fig|180332.3.peg.2878

3. (S)-2,3-Epoxysqualene mutase (cyclizing, lanosterol-forming), EC 5.4.99.7
   Squalene 2,3-oxide ⇌ Lanosterol  (cytosol_0)
   Genes: fig|180332.3.peg.2197

4. cholesterol ester acylhydrolase, EC 3.1.1.13
   H2O + Cholesterol ester ⇌ Carboxylic acid + H+ + Cholesterol  (cytosol_0)
   Genes: fig|180332.3.peg.3671